One subsystem of SRR9220469.asm1 (Gibbons-Lab/2021_microbiome_course_data), a genome-scale metabolic model of an organism or community that the file does not name: 34 reactions and 5 genes.
The model file names no subsystems; reactions are grouped by the subsystem or pathway that their identifiers have in BiGG, VMH, KEGG or MetaCyc, so a group may be only a fragment of its pathway.

reaction | equation | compartment | EC | gene rule | PMID
Acetyl-CoA C-acyltransferase (hexanoyl-CoA) (r) | Acetyl-CoA + Hexanoyl-CoA (n-C6:0CoA) <=> 3-Oxooctanoyl-CoA + CoA | cytosol | 2.3.1.9 | - | -
3-hydroxyacyl-CoA dehydrogenase (3-oxooctanoyl-CoA) | 3-Oxooctanoyl-CoA + H+ + NADH <=> (S)-3-Hydroxyoctanoyl-CoA + NAD+ | cytosol | 1.1.1.211, 1.1.1.35 | k141_1_239 | -
3-hydroxyacyl-CoA dehydratase (3-hydroxyoctanoyl-CoA) | (S)-3-Hydroxyoctanoyl-CoA <=> H2O + Trans-Oct-2-enoyl-CoA | cytosol | 4.2.1.17, 4.2.1.74 | k141_1_239 | -
3-hydroxyacyl-CoA dehydrogenase (3-oxooctanoyl-CoA) | (S)-3-Hydroxyoctanoyl-CoA + NAD+ => 3-Oxooctanoyl-CoA + H+ + NADH | cytosol | 1.1.1.211, 1.1.1.35 | k141_1_239 | -
Acetyl-CoA carboxylase | Acetyl-CoA + ATP + Bicarbonate => ADP + H+ + Malonyl CoA + Phosphate | cytosol | 6.4.1.2 | k141_19_192 or k141_19_193 or (k141_19_192 and k141_19_193) | -
Malonyl-CoA-ACP transacylase | Acyl carrier protein + Malonyl CoA <=> CoA + Malonyl-[acyl-carrier protein] | cytosol | 2.3.1.-, 2.3.1.0, 2.3.1.39, 2.3.1.85, 2.3.1.86 | k141_19_194 | -
Acyl-CoA dehydrogenase (hexadecanoyl-CoA) | FAD + Palmitoyl-CoA (n-C16:0CoA) <=> FADH2 + Trans-Hexadec-2-enoyl-CoA | cytosol | 1.3.3.6, 1.3.8.7, 1.3.8.8, 1.3.8.9, 1.3.99.-, 1.3.99.3 | - | -
3-cis-2-trans-enoyl-CoA isomerase | Hexadecenoyl-CoA (n-C16:1CoA) <=> Trans-Hexadec-2-enoyl-CoA | cytosol | 5.3.3.8 | k141_1_239 | -
3-hydroxyacyl-CoA dehydratase (3-hydroxyhexadecanoyl-CoA) | (S)-3-Hydroxyhexadecanoyl-CoA <=> H2O + Trans-Hexadec-2-enoyl-CoA | cytosol | 4.2.1.17, 4.2.1.74 | k141_1_239 | -
Acetyl-CoA:oxalate CoA-transferase | Acetyl-CoA + Oxalate <=> Acetate + Oxalyl-CoA | cytosol | - | k141_9_72 | -
3-cis-2-trans-enoyl-CoA isomerase | Tetradecenoyl-CoA (n-C14:1CoA) <=> Trans-Tetradec-2-enoyl-CoA | cytosol | 5.3.3.8 | k141_1_239 | -
3-hydroxyacyl-CoA dehydratase (3-hydroxytetradecanoyl-CoA) | (S)-3-Hydroxytetradecanoyl-CoA <=> H2O + Trans-Tetradec-2-enoyl-CoA | cytosol | 4.2.1.17, 4.2.1.74 | k141_1_239 | -
3-cis-2-trans-enoyl-CoA isomerase | Octadecenoyl-CoA (n-C18:1CoA) <=> Trans-Octadec-2-enoyl-CoA | cytosol | 5.3.3.8 | k141_1_239 | -
3-hydroxyacyl-CoA dehydratase (3-hydroxyoctadecanoyl-CoA) | (S)-3-Hydroxyoctadecanoyl-CoA <=> H2O + Trans-Octadec-2-enoyl-CoA | cytosol | 4.2.1.134, 4.2.1.17 | k141_1_239 | -
3-hydroxyacyl-CoA dehydrogenase (3-hydroxyacyl-CoA dehydrogenase (3-oxovaleryl-CoA)) | 3-Ocopentanoyl-CoA + H+ + NADH <=> 3-Hydroxypentoyl-CoA + NAD+ | cytosol | - | k141_1_239 | -
3-hydroxyacyl-CoA dehydratase (3-hydroxypentanoyl-CoA) | 3-Hydroxypentoyl-CoA <=> H2O + Pent-2-enoyl-CoA | cytosol | - | k141_1_239 | -
3-hydroxyacyl-CoA dehydratase (3-hydroxybutanoyl-CoA) | (S)-3-Hydroxybutanoyl-CoA <=> Crotonoyl-CoA + H2O | cytosol | 4.2.1.150, 4.2.1.17, 4.2.1.55 | k141_1_239 | -
3-hydroxyacyl-CoA dehydratase (3-hydroxyhexanoyl-CoA) | (S)-3-Hydroxyhexanoyl-CoA <=> H2O + Trans-Hex-2-enoyl-CoA | cytosol | 4.2.1.17, 4.2.1.74 | k141_1_239 | -
3-hydroxyacyl-CoA dehydratase (3-hydroxydecanoyl-CoA) | (S)-3-Hydroxydecanoyl-CoA <=> Trans-Dec-2-enoyl-CoA + H2O | cytosol | 4.2.1.17, 4.2.1.74 | k141_1_239 | -
3-hydroxyacyl-CoA dehydratase (3-hydroxydodecanoyl-CoA) | (S)-3-Hydroxydodecanoyl-CoA <=> Trans-Dodec-2-enoyl-CoA + H2O | cytosol | 4.2.1.17, 4.2.1.74 | k141_1_239 | -
3-hydroxyacyl-CoA dehydrogenase (acetoacetyl-CoA) | Acetoacetyl-CoA + H+ + NADH <=> (S)-3-Hydroxybutanoyl-CoA + NAD+ | cytosol | 1.1.1.35 | k141_1_239 | -
3-hydroxyacyl-CoA dehydrogenase (acetoacetyl-CoA) | (S)-3-Hydroxybutanoyl-CoA + NAD+ => Acetoacetyl-CoA + H+ + NADH | cytosol | 1.1.1.35 | k141_1_239 | -
3-hydroxyacyl-CoA dehydrogenase (3-oxohexanoyl-CoA) | 3-Oxohexanoyl-CoA + H+ + NADH <=> (S)-3-Hydroxyhexanoyl-CoA + NAD+ | cytosol | 1.1.1.211, 1.1.1.35 | k141_1_239 | -
3-hydroxyacyl-CoA dehydrogenase (3-oxohexanoyl-CoA) | (S)-3-Hydroxyhexanoyl-CoA + NAD+ => 3-Oxohexanoyl-CoA + H+ + NADH | cytosol | 1.1.1.211, 1.1.1.35 | k141_1_239 | -
3-hydroxyacyl-CoA dehydrogenase (3-oxodecanoyl-CoA) | 3-Oxodecanoyl-CoA + H+ + NADH <=> (S)-3-Hydroxydecanoyl-CoA + NAD+ | cytosol | 1.1.1.211, 1.1.1.35 | k141_1_239 | -
3-hydroxyacyl-CoA dehydrogenase (3-oxodecanoyl-CoA) | (S)-3-Hydroxydecanoyl-CoA + NAD+ => 3-Oxodecanoyl-CoA + H+ + NADH | cytosol | 1.1.1.211, 1.1.1.35 | k141_1_239 | -
3-hydroxyacyl-CoA dehydrogenase (3-oxododecanoyl-CoA) | 3-Oxododecanoyl-CoA + H+ + NADH <=> (S)-3-Hydroxydodecanoyl-CoA + NAD+ | cytosol | 1.1.1.211, 1.1.1.35 | k141_1_239 | -
3-hydroxyacyl-CoA dehydrogenase (3-oxododecanoyl-CoA) | (S)-3-Hydroxydodecanoyl-CoA + NAD+ => 3-Oxododecanoyl-CoA + H+ + NADH | cytosol | 1.1.1.211, 1.1.1.35 | k141_1_239 | -
3-hydroxyacyl-CoA dehydrogenase (3-oxotetradecanoyl-CoA) | 3-Oxotetradecanoyl-CoA + H+ + NADH <=> (S)-3-Hydroxytetradecanoyl-CoA + NAD+ | cytosol | 1.1.1.211, 1.1.1.35 | k141_1_239 | -
3-hydroxyacyl-CoA dehydrogenase (3-oxotetradecanoyl-CoA) | (S)-3-Hydroxytetradecanoyl-CoA + NAD+ => 3-Oxotetradecanoyl-CoA + H+ + NADH | cytosol | 1.1.1.211, 1.1.1.35 | k141_1_239 | -
3-hydroxyacyl-CoA dehydrogenase (3-oxohexadecanoyl-CoA) | 3-Oxohexadecanoyl-CoA + H+ + NADH <=> (S)-3-Hydroxyhexadecanoyl-CoA + NAD+ | cytosol | 1.1.1.211, 1.1.1.35 | k141_1_239 | -
3-hydroxyacyl-CoA dehydrogenase (3-oxohexadecanoyl-CoA) | (S)-3-Hydroxyhexadecanoyl-CoA + NAD+ => 3-Oxohexadecanoyl-CoA + H+ + NADH | cytosol | 1.1.1.211, 1.1.1.35 | k141_1_239 | -
3-hydroxyacyl-CoA dehydrogenase (3-oxooctadecanoyl-CoA), peroxisomal | 3-Oxooctadecanoyl-CoA + H+ + NADH <=> (S)-3-Hydroxyoctadecanoyl-CoA + NAD+ | cytosol | 1.1.1.35 | k141_1_239 | -
3-hydroxyacyl-CoA dehydrogenase (3-oxooctadecanoyl-CoA) | (S)-3-Hydroxyoctadecanoyl-CoA + NAD+ => 3-Oxooctadecanoyl-CoA + H+ + NADH | cytosol | 1.1.1.35 | k141_1_239 | -

Subsystem: Membrane Lipid Metabolism